AGORA2 Enterococcus faecalis 599951: Purine synthesis
Organism: Enterococcus faecalis 599951
11 reactions and 13 genes.

1. adenylsuccinate lyase, EC 4.3.2.2
   N6-(1,2-Dicarboxyethyl)-AMP <-> AMP + Fumarate  (cytosol)
   Genes: WM3_RS17400

2. adenylosuccinate lyase, EC 4.3.2.2
   (S)-2-[5-Amino-1-(5-phospho-D-ribosyl)imidazole-4-carboxamido]succinate <-> 5-Amino-1-(5-Phospho-D-ribosyl)imidazole-4-carboxamide + Fumarate  (cytosol)
   Genes: WM3_RS17400

3. Phosphoribosylaminoimidazolecarboxamide Formyltransferase, EC 2.1.2.3
   10-Formyltetrahydrofolate + 5-Amino-1-(5-Phospho-D-ribosyl)imidazole-4-carboxamide <-> 5-Formamido-1-(5-phospho-D-ribosyl)imidazole-4-carboxamide + 5,6,7,8-Tetrahydrofolate  (cytosol)
   Genes: 1169281.3.2159_12.peg

4. IMP Cyclohydrolase, EC 2.1.2.3, 3.5.4.10
   H2O + IMP <-> 5-Formamido-1-(5-phospho-D-ribosyl)imidazole-4-carboxamide  (cytosol)
   Genes: 1169281.3.2159_12.peg

5. Glutamine Phosphoribosyldiphosphate Amidotransferase, EC 2.4.2.14
   L-glutamine + H2O + 5-Phospho-alpha-D-ribose 1-diphosphate -> L-glutamate + Diphosphate + 5-Phospho-beta-D-ribosylamine  (cytosol)
   Genes: 1169281.3.2162.peg

6. phosphoribosylglycinamide synthetase, EC 6.3.4.13
   ATP + Glycine + 5-Phospho-beta-D-ribosylamine -> ADP + N1-(5-Phospho-D-ribosyl)glycinamide + H+ + phosphate  (cytosol)
   Genes: 1169281.3.2158.peg

7. phosphoribosylglycinamide formyltransferase, irreversible, EC 2.1.2.2
   10-Formyltetrahydrofolate + N1-(5-Phospho-D-ribosyl)glycinamide -> N2-Formyl-N1-(5-phospho-D-ribosyl)glycinamide + H+ + 5,6,7,8-Tetrahydrofolate  (cytosol)
   Genes: 1169281.3.2160_3.peg

8. Phosphoribosylformylglycinamidine Synthase, EC 6.3.5.3
   ATP + N2-Formyl-N1-(5-phospho-D-ribosyl)glycinamide + L-glutamine + H2O -> ADP + 2-(Formamido)-N1-(5-phospho-D-ribosyl)acetamidine + L-glutamate + H+ + phosphate  (cytosol)
   Genes: 1169281.3.2163_5.peg or 1169281.3.2164_6.peg or 1169281.3.2165_7.peg

9. phosphoribosylaminoimidazole synthase, EC 6.3.3.1
   ATP + 2-(Formamido)-N1-(5-phospho-D-ribosyl)acetamidine -> ADP + 5-amino-1-(5-phospho-D-ribosyl)imidazole + 2 H+ + phosphate  (cytosol)
   Genes: 1169281.3.2161_8.peg

10. Phosphoribosylaminoimidazole carboxylase, EC 4.1.1.21
   5-amino-1-(5-phospho-D-ribosyl)imidazole + ATP + Bicarbonate -> 5-amino-1-(5-phospho-D-ribosyl)imidazole-4-carboxylate + ADP + H+ + phosphate  (cytosol)
   Genes: 1169281.3.2167_9.peg or 1169281.3.2168_22.peg or 1169281.3.2647_9.peg

11. phosphoribosylaminoimidazolesuccinocarboxamide synthase, EC 6.3.2.6
   5-amino-1-(5-phospho-D-ribosyl)imidazole-4-carboxylate + L-aspartate + ATP -> (S)-2-[5-Amino-1-(5-phospho-D-ribosyl)imidazole-4-carboxamido]succinate + ADP + H+ + phosphate  (cytosol)
   Genes: 1169281.3.2166_10.peg